Model Exported from COBRA Toolbox (emilpaulitz/PCM): sulfur assimilation
Organism: an organism or community that the file does not name
7 reactions and 7 genes.

- 2 Glutathione + Adenosine 5-phosphosulfate => Adenosine 5-monophosphate + 2 H+, proton + Sulfite + Glutathione disulfide in the chloroplast. APS reductase (EC 1.8.4.9), encoded by ATTsu_0_1G55180.
- Adenosine 5-triphosphate + H+, proton + Sulfate => Diphosphate, Pyrophosphate + Adenosine 5-phosphosulfate in the chloroplast. ATP sulfurylase (EC 2.7.7.4), encoded by ATTsu_0_3G32160.
- 2 Glutathione + Adenosine 5-phosphosulfate => Adenosine 5-monophosphate + 2 H+, proton + Sulfite + Glutathione disulfide in the chloroplast. APS reductase (EC 1.8.4.9), encoded by ATTsu_0_4G14820.
- Adenosine 5-triphosphate + H+, proton + Sulfate => Diphosphate, Pyrophosphate + Adenosine 5-phosphosulfate in the chloroplast. ATP sulfurylase (EC 2.7.7.4), encoded by ATTsu_0_4G21970.
- 2 Glutathione + Adenosine 5-phosphosulfate => Adenosine 5-monophosphate + 2 H+, proton + Sulfite + Glutathione disulfide in the chloroplast. APS reductase (EC 1.8.4.9), encoded by ATTsu_0_4G29270.
- Adenosine 5-triphosphate + H+, proton + Sulfate => Diphosphate, Pyrophosphate + Adenosine 5-phosphosulfate in the chloroplast. ATP sulfurylase (EC 2.7.7.4), encoded by ATTsu_0_5G43160.
- 7 H+, proton + Sulfite + 6 Reduced ferredoxin => 3 H2O, water + 6 Oxidized ferredoxin + Hydrosulfide in the chloroplast. SO3 reductase (EC 1.8.7.1), encoded by ATTsu_0_5G13470.